One subsystem of Lactobacillus paracasei strain Lpc-37 (Tjmoutinho/Lactobacillus), a genome-scale metabolic model of Lacticaseibacillus paracasei: 23 reactions and 37 genes.
The model file names no subsystems; reactions are grouped by the subsystem or pathway that their identifiers have in BiGG, VMH, KEGG or MetaCyc, so a group may be only a fragment of its pathway.

- ATP + Oxaloacetate -> ADP + CO2 + Phosphoenolpyruvate in the cytosol. ATP:oxaloacetate carboxy-lyase (transphosphorylating;phosphoenolpyruvate-forming) (EC 4.1.1.49), encoded by 1597_._137_._peg_._718.
- Oxaloacetate + ITP <-> CO2 + Phosphoenolpyruvate + IDP in the cytosol. ITP:oxaloacetate carboxy-lyase (adding ITP; phosphoenolpyruvate-forming) (EC 4.1.1.32), encoded by 1597_._137_._peg_._526.
- ATP + Pyruvate <-> ADP + Phosphoenolpyruvate + H+ in the cytosol. ATP:pyruvate 2-O-phosphotransferase (EC 2.7.1.40), encoded by 1597_._137_._peg_._247.
- 2-Phospho-D-glycerate <-> H2O + Phosphoenolpyruvate in the cytosol. 2-phospho-D-glycerate hydro-lyase (phosphoenolpyruvate-forming) (EC 4.2.1.11), encoded by 1597_._137_._peg_._1314 or 1597_._137_._peg_._1315 or 1597_._137_._peg_._2897.
- H2O + Salicin-6P -> beta-D-Glucose 6-phosphate + Saligenin in the cytosol. Salicin 6-phosphate glucohydrolase (EC 3.2.1.86), encoded by (1597_._137_._peg_._1051 or 1597_._137_._peg_._1536 or 1597_._137_._peg_._3058 or 1597_._137_._peg_._675) or (1597_._137_._peg_._1051 or 1597_._137_._peg_._1536 or 1597_._137_._peg_._3058 or 1597_._137_._peg_._675).
- beta-D-Glucose 6-phosphate <-> D-fructose-6-phosphate in the cytosol. beta-D-Glucose 6-phosphate ketol-isomerase (EC 5.3.1.9), encoded by 1597_._137_._peg_._11 or 1597_._137_._peg_._3081.
- ATP + beta-D-Glucose <-> ADP + H+ + beta-D-Glucose 6-phosphate in the cytosol. ATP:beta-D-glucose 6-phosphotransferase (EC 2.7.1.1, 2.7.1.2), encoded by 1597_._137_._peg_._558.
- D-glucose-6-phosphate <-> beta-D-Glucose 6-phosphate in the cytosol. alpha-D-Glucose 6-phosphate ketol-isomerase (EC 5.1.3.15, 5.3.1.9), encoded by 1597_._137_._peg_._11 or 1597_._137_._peg_._3081.
- NAD + Phosphate + Glyceraldehyde3-phosphate <-> NADH + H+ + 1,3-Bisphospho-D-glycerate in the cytosol. D-Glyceraldehyde-3-phosphate:NAD+ oxidoreductase(phosphorylating) (EC 1.2.1.12, 1.2.1.59), encoded by 1597_._137_._peg_._284 or 1597_._137_._peg_._2894.
- ATP + 3-Phosphoglycerate <-> ADP + 1,3-Bisphospho-D-glycerate in the cytosol. ATP:3-phospho-D-glycerate 1-phosphotransferase (EC 2.7.2.3), encoded by 1597_._137_._peg_._2895.
- H+ + 1,3-Bisphospho-D-glycerate <-> DPG in the cytosol. 3-phospho-D-glycerate 1,2-phosphomutase (EC 5.4.2.1, 5.4.2.4), encoded by 1597_._137_._peg_._2877.
- Oxaloacetate + GTP -> CO2 + GDP + Phosphoenolpyruvate in the cytosol. GTP:oxaloacetate carboxy-lyase (adding GTP;phosphoenolpyruvate-forming) (EC 4.1.1.32), encoded by 1597_._137_._peg_._526.
- NAD + L-Lactate <-> NADH + Pyruvate + H+ in the cytosol. (S)-Lactate:NAD+ oxidoreductase (EC 1.1.1.27), encoded by (1597_._137_._peg_._1413 or 1597_._137_._peg_._1472 or 1597_._137_._peg_._197 or 1597_._137_._peg_._2570) or (1597_._137_._peg_._1413 or 1597_._137_._peg_._1472 or 1597_._137_._peg_._197 or 1597_._137_._peg_._2570).
- Pyruvate + TPP + H+ -> CO2 + 2-Hydroxyethyl-ThPP in the cytosol. pyruvate:thiamin diphosphate acetaldehydetransferase (decarboxylating) (EC 1.2.4.1, 2.2.1.6, 4.1.1.1), encoded by 1597_._137_._peg_._733 or (1597_._137_._peg_._193 and 1597_._137_._peg_._194).
- Lipoamide + 2-Hydroxyethyl-ThPP <-> TPP + S-Acetyldihydrolipoamide in the cytosol. 2-(alpha-Hydroxyethyl)thiamine diphosphate:lipoamide (EC 1.2.4.1), encoded by 1597_._137_._peg_._193 and 1597_._137_._peg_._194.
- Acetyl-CoA + Dihydrolipoamide <-> CoA + S-Acetyldihydrolipoamide in the cytosol. acetyl-CoA:enzyme N6-(dihydrolipoyl)lysine S-acetyltransferase (EC 2.3.1.12), encoded by 1597_._137_._peg_._195.
- Glyceraldehyde3-phosphate <-> Glycerone-phosphate in the cytosol. D-glyceraldehyde-3-phosphate aldose-ketose-isomerase (EC 5.3.1.1), encoded by 1597_._137_._peg_._1598 or 1597_._137_._peg_._2896.
- 2 H+ + 2 Glucose-1-phosphate <-> D-Glucose + alpha-D-glucose-1,6-biphosphate in the cytosol. D-Glucose-1-phosphate:D-glucose-1-phosphate 6-phosphotransferase (EC 2.7.1.41), encoded by 1597_._137_._peg_._1566 or 1597_._137_._peg_._1567 or 1597_._137_._peg_._1569.
- D-Glucose <-> beta-D-Glucose in the cytosol. D-glucose 1-epimerase (EC 5.1.3.3), encoded by 1597_._137_._peg_._2616 or 1597_._137_._peg_._688.
- H2O + Arbutin-6P -> Quinol + beta-D-Glucose 6-phosphate in the cytosol. Arbutin 6-phosphate glucohydrolase (EC 3.2.1.86), encoded by (1597_._137_._peg_._1051 or 1597_._137_._peg_._1536 or 1597_._137_._peg_._3058 or 1597_._137_._peg_._675) or (1597_._137_._peg_._1051 or 1597_._137_._peg_._1536 or 1597_._137_._peg_._3058 or 1597_._137_._peg_._675).
- 2-Phospho-D-glycerate <-> 3-Phosphoglycerate in the cytosol. 2-Phospho-D-glycerate 2,3-phosphomutase (EC 5.4.2.1, 5.4.2.11, 5.4.2.12), encoded by 1597_._137_._peg_._1219 or 1597_._137_._peg_._998.
- NAD + Ethanol <-> NADH + H+ + Acetaldehyde in the cytosol. Ethanol:NAD+ oxidoreductase (EC 1.1.1.1, 1.1.1.71), encoded by (1597_._137_._peg_._1097 or 1597_._137_._peg_._2726) or (1597_._137_._peg_._1097 or 1597_._137_._peg_._2726).
- Glucose-1-phosphate <-> D-glucose-6-phosphate in the cytosol. alpha-D-Glucose 1-phosphate 1,6-phosphomutase (EC 5.4.2.2, 5.4.2.5), encoded by 1597_._137_._peg_._2910.

Genes: 1597_._137_._peg_._718, 1597_._137_._peg_._193, 1597_._137_._peg_._194, 1597_._137_._peg_._526, 1597_._137_._peg_._247, 1597_._137_._peg_._1051, 1597_._137_._peg_._1536, 1597_._137_._peg_._3058, 1597_._137_._peg_._675, 1597_._137_._peg_._284, 1597_._137_._peg_._2894, 1597_._137_._peg_._11, 1597_._137_._peg_._3081, 1597_._137_._peg_._1413, 1597_._137_._peg_._1472, 1597_._137_._peg_._197, 1597_._137_._peg_._2570, 1597_._137_._peg_._1598, 1597_._137_._peg_._2896, 1597_._137_._peg_._195, 1597_._137_._peg_._558, 1597_._137_._peg_._1566, 1597_._137_._peg_._1567, 1597_._137_._peg_._1569, 1597_._137_._peg_._2895, 1597_._137_._peg_._1219, 1597_._137_._peg_._998, 1597_._137_._peg_._1097, 1597_._137_._peg_._2726, 1597_._137_._peg_._733, 1597_._137_._peg_._1314, 1597_._137_._peg_._1315, 1597_._137_._peg_._2897, 1597_._137_._peg_._2877, 1597_._137_._peg_._2910, 1597_._137_._peg_._2616, 1597_._137_._peg_._688

Subsystem: Glycolysis / Gluconeogenesis